# Lipoic acid metabolism - Exiguobacterium sp. N4-1P
KEGG pathway exi00785
Organism: Exiguobacterium sp. N4-1P (Prokaryotes > Bacteria > Bacilli > Exiguobacterium)
Genes are placed on KEGG's reference pathway by orthology. The organism may not use every step.
Only part of this genome's gene assignments is listed here.
Class: Metabolism > Metabolism of cofactors and vitamins

Lipoic acid biosynthesis, plants and bacteria, octanoyl-ACP => dihydrolipoyl-E2/H (module M00881, partly present):
1. Octanoyl-[acp] => [Lipoyl-carrier protein E2]-N6-octanoyl-L-lysine. Reaction R12427.
2. [Lipoyl-carrier protein E2]-N6-octanoyl-L-lysine => Enzyme N6-(dihydrolipoyl)lysine. [Lipoyl-carrier protein E2]-N6-octanoyl-L-lysine + [Fe-S] cluster scaffold protein carrying a [4Fe-4S]2+ cluster + 2 S-Adenosyl-L-methionine + 2 Reduced [2Fe-2S] ferredoxin + 8 H+ <=> Enzyme N6-(dihydrolipoyl)lysine + [Fe-S] cluster scaffold protein + 2 Hydrogen sulfide + 4 Fe2+ + 2 L-Methionine + 2 5'-Deoxyadenosine + 2 Oxidized [2Fe-2S] ferredoxin (R12423, EC 2.8.1.8). Catalysed by lipoyl synthase: lipA (A0126_11460).
3. From the substrate of step 1: Octanoyl-[acp] => [Glycine cleavage system H]-N6-octanoyl-L-lysine. Reaction R12428.
4. [Glycine cleavage system H]-N6-octanoyl-L-lysine => Dihydrolipoylprotein. [Glycine cleavage system H]-N6-octanoyl-L-lysine + [Fe-S] cluster scaffold protein carrying a [4Fe-4S]2+ cluster + 2 S-Adenosyl-L-methionine + 2 Reduced [2Fe-2S] ferredoxin + 8 H+ <=> Dihydrolipoylprotein + [Fe-S] cluster scaffold protein + 2 Hydrogen sulfide + 4 Fe2+ + 2 L-Methionine + 2 5'-Deoxyadenosine + 2 Oxidized [2Fe-2S] ferredoxin (R12424, EC 2.8.1.8). Catalysed by lipoyl synthase: lipA.

Further reactions:
  Pyruvate + Thiamin diphosphate => 2-(alpha-Hydroxyethyl)thiamine diphosphate. Pyruvate + Thiamin diphosphate <=> 2-(alpha-Hydroxyethyl)thiamine diphosphate + CO2 (R00014, EC 1.2.4.1). Catalysed by pyruvate dehydrogenase E1 component subunit alpha: pdhA (A0126_09910).
  2-(alpha-Hydroxyethyl)thiamine diphosphate + Enzyme N6-(lipoyl)lysine <=> [Dihydrolipoyllysine-residue acetyltransferase] S-acetyldihydrolipoyllysine + Thiamin diphosphate (R03270, EC 1.2.4.1). Catalysed by pyruvate dehydrogenase E1 component subunit alpha: pdhA.
  [Protein]-S8-aminomethyldihydrolipoyllysine + Tetrahydrofolate <=> Dihydrolipoylprotein + 5,10-Methylenetetrahydrofolate + Ammonia (R04125, EC 2.1.2.10). Catalysed by glycine cleavage system T protein (aminomethyltransferase): gcvT (A0126_04505).
  Links Enzyme N6-(dihydrolipoyl)lysine + 2-Methylpropanoyl-CoA and [Dihydrolipoyllysine-residue (2-methylpropanoyl)transferase] S-(2-methylpropanoyl)dihydrolipoyllysine. 2-Methylpropanoyl-CoA + Enzyme N6-(dihydrolipoyl)lysine <=> CoA + [Dihydrolipoyllysine-residue (2-methylpropanoyl)transferase] S-(2-methylpropanoyl)dihydrolipoyllysine (R02662, EC 2.3.1.168). Catalysed by 2-oxoisovalerate dehydrogenase E2 component (dihydrolipoyl transacylase): A0126_04665.
  Links Enzyme N6-(dihydrolipoyl)lysine + (S)-2-Methylbutanoyl-CoA and [Dihydrolipoyllysine-residue (2-methylpropanoyl)transferase] S-(2-methylbutanoyl)dihydrolipoyllysine. (S)-2-Methylbutanoyl-CoA + Enzyme N6-(dihydrolipoyl)lysine <=> CoA + [Dihydrolipoyllysine-residue (2-methylpropanoyl)transferase] S-(2-methylbutanoyl)dihydrolipoyllysine (R03174, EC 2.3.1.168). Catalysed by 2-oxoisovalerate dehydrogenase E2 component (dihydrolipoyl transacylase): A0126_04665.
  Links Enzyme N6-(dihydrolipoyl)lysine + 3-Methylbutanoyl-CoA and [Dihydrolipoyllysine-residue (2-methylpropanoyl)transferase] S-(3-methylbutanoyl)dihydrolipoyllysine. 3-Methylbutanoyl-CoA + Enzyme N6-(dihydrolipoyl)lysine <=> CoA + [Dihydrolipoyllysine-residue (2-methylpropanoyl)transferase] S-(3-methylbutanoyl)dihydrolipoyllysine (R04097, EC 2.3.1.168). Catalysed by 2-oxoisovalerate dehydrogenase E2 component (dihydrolipoyl transacylase): A0126_04665.

Other genes on the map:
  gcvH (A0126_11550): glycine cleavage system H protein [K02437]

Modules complete in this genome:
  Lipoic acid biosynthesis, animals and bacteria, octanoyl-ACP => dihydrolipoyl-H => dihydrolipoyl-E2 (M00883)
